One subsystem of SRR9275472.asm1 (Gibbons-Lab/2021_microbiome_course_data), a genome-scale metabolic model of an organism or community that the file does not name: 3 reactions and 4 genes.
The model file names no subsystems; reactions are grouped by the subsystem or pathway that their identifiers have in BiGG, VMH, KEGG or MetaCyc, so a group may be only a fragment of its pathway.

reaction | equation | compartment | EC | gene rule | PMID
Phosphoribosylamine---glycine ligase | ATP + Glycine + 5-Phospho-beta-D-ribosylamine <=> ADP + N1-(5-Phospho-D-ribosyl)glycinamide + H+ + Phosphate | cytosol | 6.3.4.13 | k141_69_53 | -
Phosphoribosylformylglycinamidine cyclo-ligase | ATP + 2-(Formamido)-N1-(5-phospho-D-ribosyl)acetamidine => ADP + 5-amino-1-(5-phospho-D-ribosyl)imidazole + Phosphate + H+ | cytosol | 6.3.3.1 | k141_69_54 | -
Phosphoribosylaminoimidazole carboxylase  ATP dependent | 5-amino-1-(5-phospho-D-ribosyl)imidazole + ATP + CO2 + H2O => 5-amino-1-(5-phospho-D-ribosyl)imidazole-4-carboxylate + ADP + 2 H+ + Phosphate | cytosol | - | k141_69_46 and k141_69_47 | -

Genes: k141_69_46, k141_69_47, k141_69_53, k141_69_54

Subsystem: Purine metabolism (De novo)